One subsystem of AGORA2 Staphylococcus aureus M0944, a genome-scale metabolic model of Staphylococcus aureus M0944, version 2.01: 177 reactions and 112 genes.

1. Demand for ATP, Cytosolic
   ATP + Water -> ADP + proton + hydrogenphosphate  (cytosol)
   MetaNetX MNXR892

2. DNA replication
   -> DNA replication  (cytosol)
   Genes: U3S_RS09755 and U3S_RS17125 and U3S_RS17130 and U3S_RS10195 and U3S_RS17110 and U3S_RS09130 and U3S_RS04925 and unknown gene and U3S_RS10660 and U3S_RS10540 and U3S_RS12880 and (U3S_RS13800 or U3S_RS04465 or U3S_RS12625) and U3S_RS08480 and unknown gene and U3S_RS04990 and U3S_RS17105 and U3S_RS10200 and U3S_RS11195 and U3S_RS08570 and U3S_RS12885 and U3S_RS09125 and U3S_RS11290 and U3S_RS08365

3. Protein biosynthesis
   -> Protein biosynthesis  (cytosol)
   Genes: U3S_RS07965 and U3S_RS05130 and U3S_RS08270 and U3S_RS12865 and U3S_RS08605 and U3S_RS14595 and U3S_RS14435 and U3S_RS07220 and U3S_RS14560 and U3S_RS11600 and U3S_RS11170 and U3S_RS07905 and U3S_RS10890 and unknown gene and U3S_RS08695 and U3S_RS17100 and U3S_RS11380 and U3S_RS11185 and U3S_RS11165 and U3S_RS05355 and U3S_RS05265 and U3S_RS12860 and U3S_RS09660 and U3S_RS10970 and U3S_RS14550 and U3S_RS17175 and U3S_RS08500 and (U3S_RS10485 or U3S_RS17815 or U3S_RS09025) and U3S_RS14540 and U3S_RS17145 and U3S_RS14510 and U3S_RS08515 and U3S_RS11080 and U3S_RS04460 and unknown gene and U3S_RS07960 and U3S_RS05670 and U3S_RS14570 and U3S_RS14555 and U3S_RS14525 and U3S_RS14505 and U3S_RS05350 and U3S_RS08425 and U3S_RS10885 and U3S_RS14585 and U3S_RS05320 and U3S_RS10655 and U3S_RS14480 and U3S_RS14430 and U3S_RS14535 and U3S_RS14515 and U3S_RS14500 and U3S_RS08385 and U3S_RS10825 and U3S_RS13920 and U3S_RS14600 and U3S_RS05275 and U3S_RS14545 and U3S_RS14575 and U3S_RS14580 and (U3S_RS05170 or U3S_RS05175) and U3S_RS05325 and U3S_RS14475 and U3S_RS14520 and U3S_RS05315 and U3S_RS05025 and U3S_RS10605 and U3S_RS12855 and U3S_RS14460 and U3S_RS10960 and unknown gene and U3S_RS14470 and U3S_RS14565 and U3S_RS14590 and U3S_RS04470 and (U3S_RS09030 or U3S_RS14530) and U3S_RS11435

4. RNA transcription
   -> RNA transcription  (cytosol)
   Genes: U3S_RS05340 and U3S_RS17200 and unknown gene and U3S_RS08475 and U3S_RS10535 and U3S_RS05335 and U3S_RS08660 and U3S_RS14465 and U3S_RS08510 and U3S_RS17205 and unknown gene and U3S_RS17095 and U3S_RS09675

Boundary reactions, cytosol, leaves the system: 4-Hydroxy-benzyl alcohol; 5-deoxyribose; 5-Methylthio-D-ribose; S-Adenosyl-4-methylthio-2-oxobutanoate; Hydroquinone; Sodium; Biotin; 5-Deoxyadenosine; teichuronic acid (GlcA + GalNac, 45 repeating unit).

Boundary reactions, cytosol, both ways: 4,5-dihydroxy-2,3-pentanedione; Produced biomass; Peptidoglycan polymer (n-1 subunits); Sulfur.

Boundary reactions, extracellular space, both ways: 2-Oxobutanoate; 5-Aminosalicylic Acid (Mesalamine); Acetate; N-Acetyl-5-Aminosalicylic Acid; Acetaldehyde; N-acetyl-D-glucosamine; N-Acetylisoniazid; N-acetylneuraminate; (R)-Acetoin; Adenine; Adenosine; Adenosylcobalamin; 2-Oxoglutarate; D-alanine; L-alanine; L-alanyl-L-aspartate; L-alanyl-L-glutamine; L-alanyl-L-glutamate; L-alanylglycine; L-alanyl-L-histidine; L-alanyl-L-leucine; L-alanyl-L-threonine; L-arabinose; Arbutin; L-arginine; Arsenobetaine; arsenite; arsenate; L-aspartate; Biotin; benzoate; Benzamide; calcium(2+); Cob(I)alamin; Cadmium; L-cysteinylglycine; Choline; Choline sulfate; Citrate; Chloride; Carbon dioxide; Co2+; L-Carnitine; crotonobetaine; Cu2+; L-cysteine; Cytidine; 2-deoxyadenosine; Deoxycytidine; Gemcitabine; 2,2-Difluorodeoxyuridine; Deoxyguanosine; Diacetyl; Deoxyinosine; 2-deoxy-D-ribose; Deoxyuridine; Ethanol; formaldehyde; Fe2+; Fe3+; Ferrichrome; Folate; Formate; D-Fructose; L-Fucose 1-phosphate; D-Glucose 6-phosphate; D-Galactose; galactitol; D-Glucosamine; gamma-butyrobetaine; D-glucose; D-gluconate; L-glutamine; L-glutamate; Glycine; Glycyl-L-asparagine; Glycyl-L-aspartate; glycine betaine; Glycerol; Glycerol 3-phosphate; Gly-Cys; Glycyl-L-glutamine; Glycyl-L-glutamate; Glycylleucine; Glycyl-L-methionine; Glycylphenylalanine; Glycylproline; Glycyl-L-tyrosine; proton; Water; Hydrogen sulfide; Hg2+; L-histidine; L-isoleucine; Inosine; Isoniazid; potassium; D-lactate; L-lactate; Lactose; L-leucine; L-lysine; L-malate; Maltose; Maltohexaose; maltotriose; D-Mannose; D-Mannose 6-phosphate; methanol; D-Methionine; L-methionine; L-methionyl-L-alanine; L-methionine-R-sulfoxide; L-Methionine Sulfoxide; magnesium; Mn2+; D-Mannitol; Menaquinone 7; Menaquinone 8; Sodium; Nicotinate; Nicotinamide; Ammonium; nickel; Nitrite; Nitrate; O2; Ornithine; Lead; Protoheme; hydrogenphosphate; Pimelate; (R)-Pantothenate; Diphosphate; L-proline; Putrescine; R406; R788 (Fostamatinib); D-ribose; Riboflavin; Salicin; D-glucitol; D-serine; L-serine; Siroheme; sulfate; Spermidine; Succinate; Sucrose; Thiamin.

Boundary reactions, extracellular space, both ways: Thymidine; trimethylamine; Trimethylamine N-oxide; Trehalose; uracil; Urea; Uridine; L-valine; Xanthine; Zinc.

Subsystem: Exchange/demand reaction